One subsystem of AGORA2 Salmonella enterica subsp enterica serovar Typhimurium str SL1344, a genome-scale metabolic model of Salmonella enterica subsp enterica serovar Typhimurium str SL1344, version 2.01: 17 reactions and 33 genes.

reaction | equation | compartment | EC | gene rule | PMID
ADP:alpha-D-aldose-1-phosphate adenylyltransferase | ADP + beta-L-Aldose 1-phosphate <-> ADP-aldose + hydrogenphosphate | cytosol | - | WP_001092263.1 | -
Amide hydrolase | Amide + Water <-> R total + Ammonium | cytosol | - | SL1344_RS21165 or WP_000800210.1 | -
cyclic 2,3-diphosphoglycerate synthase | 2,3-bisphosphonato-D-glycerate(5-) + ATP + proton <-> ADP + Cyclic 2,3-bisphospho-D-glycerate + hydrogenphosphate | cytosol | - | WP_001219245.1 or SL1344_RS15155 | -
D-Glyceraldehyde 3-phosphate phosphatase | L-arginine + Glyceraldehyde 3-phosphate <-> proton + L-N2-(2-Carboxyethyl)arginine + hydrogenphosphate | cytosol | - | WP_000357288.1 or SL1344_RS17085 | -
Carboxylic Acid Dissociation | Carbon dioxide + Water <-> proton + Bicarbonate | cytosol | 4.2.1.1 | (SL1344_RS23960 or WP_001541566.1 or SL1344_RS00870) or WP_000651591.1 | -
Peptidylproline Cis-Trans-Isomerase | Peptidylproline-(Omega=0) <-> Peptidylproline-(Omega=180) | cytosol | 5.2.1.8 | WP_000861341.1 or WP_000969434.1 | -
Aminoacyl-tRNA Aminoacylhydrolase | N-Substituted-Aminoacyl-tRNA + Water -> N-Substituted-Amino-Acid + tRNA | cytosol | 3.1.1.29 | SL1344_RS20345 | -
S-Adenosyl-L-Methionine:2- (3-Carboxy-3-Aminopropyl)-L-Histidine Methyltransferase | Peptide-2-[3-Carboxy-3-(Methylammonio)Propyl]-L-Histidine + S-Adenosyl-L-homocysteine + proton <-> Peptide-2-(3-Carboxy-3-Aminopropyl)-L-Histidine + S-Adenosyl-L-methionine | cytosol | 2.1.1.98 | WP_000068738.1 | -
2-Oxo-acid carboxy-lyase | 2-Oxocarboxylate + proton <-> Aldehyde + Carbon dioxide | cytosol | - | SL1344_RS12345 | -
primary_alcohol:NAD+ oxidoreductase | Primary alcohol + Nicotinamide adenine dinucleotide <-> Aldehyde + proton + Nicotinamide adenine dinucleotide - reduced | cytosol | - | SL1344_RS23010 or WP_000152563.1 or WP_000864924.1 or SL1344_RS08735 or WP_001058724.1 or SL1344_RS07805 | -
alcohol:NAD+ oxidoreductase | 2-Hydroxymethylnaphthalene + Nicotinamide adenine dinucleotide <-> 2-Naphthaldehyde + proton + Nicotinamide adenine dinucleotide - reduced | cytosol | - | SL1344_RS23010 or WP_000152563.1 or WP_000864924.1 or SL1344_RS08735 or WP_001058724.1 or SL1344_RS07805 | -
alcohol:NAD+ oxidoreductase | 1-Hydroxymethylnaphthalene + Nicotinamide adenine dinucleotide <-> 1-Naphthaldehyde + proton + Nicotinamide adenine dinucleotide - reduced | cytosol | - | SL1344_RS08735 or WP_000864924.1 or SL1344_RS23010 or WP_000152563.1 or WP_001058724.1 or SL1344_RS07805 | -
Orthophosphoric-monoester phosphohydrolase (alkaline optimum) | Water + Phosphate monoester <-> proton + alcohol + hydrogenphosphate | cytosol | - | WP_000217910.1 or WP_000985572.1 or WP_010988986.1 | -
NAD+:peptide-diphthamide N-(ADP-D-ribosyl)transferase | Nicotinamide adenine dinucleotide + Peptide diphthamide <-> proton + Nicotinamide + Peptide N-(ADP-D-ribosyl)diphthamide | cytosol | - | SL1344_RS23435 or WP_000477838.1 | -
[Acetyl-CoA carboxylase] phosphate phosphohydrolase | [Acetyl-CoA carboxylase] phosphate + Water <-> [Acetyl-CoA carboxylase] + proton + hydrogenphosphate | cytosol | - | WP_000482224.1 | -
Peroxidase (Multiple Substrates) | Hydrogen peroxide + methanol -> formaldehyde + 2 Water | cytosol | 1.11.1.21, 1.11.1.6, 1.11.1.7 | (WP_000019119.1 or WP_000488349.1 or SL1344_RS06550 or SL1344_RS21100) or (WP_000244731.1 or SL1344_RS21100) | -
Secondary_alcohol:NAD+ oxidoreductase | Secondary alcohol + Nicotinamide adenine dinucleotide <-> proton + Ketone + Nicotinamide adenine dinucleotide - reduced | cytosol | - | WP_001058724.1 or SL1344_RS07805 or SL1344_RS08735 or WP_000864924.1 or WP_000152563.1 or SL1344_RS23010 | -

Genes: WP_001092263.1, SL1344_RS21165, WP_000800210.1, WP_001219245.1, SL1344_RS15155, WP_000357288.1, SL1344_RS17085, SL1344_RS23960, WP_001541566.1, SL1344_RS00870, WP_000651591.1, WP_000861341.1, WP_000969434.1, SL1344_RS20345, WP_000068738.1, SL1344_RS12345, SL1344_RS23010, WP_000152563.1, WP_000864924.1, SL1344_RS08735, WP_001058724.1, SL1344_RS07805, WP_000217910.1, WP_000985572.1, WP_010988986.1, SL1344_RS23435, WP_000477838.1, WP_000482224.1, WP_000019119.1, WP_000488349.1, SL1344_RS06550, SL1344_RS21100, WP_000244731.1

Subsystem: Miscellaneous